One subsystem of AGORA 1.03 Arcobacter butzleri RM4018, a genome-scale metabolic model of Arcobacter butzleri RM4018: 94 reactions and 96 genes.

1. Demand for ATP, Cytosolic
   ATP + H2O -> ADP + H+ + phosphate  (cytosol)
   Genes: g.1095.peg.338 or g.1095.peg.391

2. DNA replication
   -> DNA replication  (cytosol)
   Genes: unknown gene and g.1095.peg.1957 and unknown genes and g.1095.peg.1222 and unknown genes and g.1095.peg.346 and g.1095.peg.359 and unknown gene and g.1095.peg.1163 and g.1095.peg.1756 and g.1095.peg.1172 and unknown gene and g.1095.peg.1834 and g.1095.peg.163 and unknown genes and g.1095.peg.1608 and unknown genes

3. Protein biosynthesis
   -> Protein biosynthesis  (cytosol)
   Genes: g.1095.peg.1491 and g.1095.peg.1348 and g.1095.peg.654 and g.1095.peg.1947 and g.1095.peg.1525 and g.1095.peg.1809 and g.1095.peg.1922 and g.1095.peg.1535 and g.1095.peg.689 and g.1095.peg.1517 and g.1095.peg.907 and g.1095.peg.2261 and g.1095.peg.1646 and g.1095.peg.1753 and g.1095.peg.435 and g.1095.peg.1036 and g.1095.peg.1137 and g.1095.peg.1134 and g.1095.peg.1988 and g.1095.peg.2176 and g.1095.peg.1784 and g.1095.peg.83 and g.1095.peg.1122 and unknown gene and g.1095.peg.1602 and g.1095.peg.1593 and g.1095.peg.2249 and g.1095.peg.482 and g.1095.peg.1649 and g.1095.peg.1007 and g.1095.peg.2137 and g.1095.peg.1570 and g.1095.peg.1770 and g.1095.peg.2037 and g.1095.peg.1507 and g.1095.peg.1418 and g.1095.peg.2075 and g.1095.peg.1936 and g.1095.peg.1799 and g.1095.peg.1290 and g.1095.peg.1321 and g.1095.peg.1832 and g.1095.peg.467 and g.1095.peg.2128 and g.1095.peg.2000 and g.1095.peg.1854 and g.1095.peg.1107 and unknown gene and g.1095.peg.1744 and g.1095.peg.1052 and g.1095.peg.2124 and g.1095.peg.2270 and unknown gene and g.1095.peg.1866 and g.1095.peg.852 and g.1095.peg.2121 and g.1095.peg.811 and g.1095.peg.103 and g.1095.peg.455 and g.1095.peg.114 and g.1095.peg.1183 and g.1095.peg.1299 and g.1095.peg.729 and g.1095.peg.1808 and g.1095.peg.544 and g.1095.peg.1003 and g.1095.peg.1041 and g.1095.peg.2078 and g.1095.peg.98 and g.1095.peg.1662 and g.1095.peg.1475 and g.1095.peg.381 and g.1095.peg.1478 and g.1095.peg.2180 and g.1095.peg.1990 and g.1095.peg.671 and g.1095.peg.26

4. RNA transcription
   -> RNA transcription  (cytosol)
   Genes: g.1095.peg.713 and unknown gene and g.1095.peg.45 and g.1095.peg.1582 and g.1095.peg.289 and g.1095.peg.659 and g.1095.peg.2122 and g.1095.peg.1842 and unknown genes and g.1095.peg.988 and g.1095.peg.737 and g.1095.peg.1565

Boundary reactions, cytosol, leaves the system: 5-deoxyribose; L-homocysteine.

Boundary reactions, cytosol, both ways: 4,5-dihydroxy-2,3-pentanedione; Produced biomass.

Boundary reactions, extracellular space, both ways: meso-2,6-Diaminoheptanedioate; acetate; 2-Oxoglutarate; L-alanine; L-alanyl-L-aspartate; L-alanyl-L-glutamine; L-alanyl-L-glutamate; L-alanylglycine; L-alanyl-L-histidine; L-alanyl-L-leucine; L-alanyl-L-threonine; L-argininium(1+); L-asparagine; arsenite; arsenate; L-aspartate(1-); calcium(2+); Cadmium; L-cysteinylglycine; Choline; Chloride; carbon dioxide; Co2+; Cu2+; L-cysteine; Fe2+; Fe3+; Folate; Fumarate; glycolaldehyde; L-glutamine; L-glutamate(1-); Glycine; Glycyl-L-asparagine; Glycyl-L-aspartate; Gly-Cys; Glycyl-L-glutamine; Glycyl-L-glutamate; Glycylleucine; Glycyl-L-methionine; Glycylphenylalanine; Glycylproline; Glycyl-L-tyrosine; Reduced glutathione; Guanine; proton; Water; Hg2+; L-histidine; potassium; (S)-lactate; L-leucine; L-lysinium(1+); (S)-malate(2-); L-methionine; L-methionyl-L-alanine; magnesium; Mn2+; Menaquinone 7; Sodium; Nicotinate; Ammonium; O2; octadecanoate (n-C18:0); Lead; L-phenylalanine; Protoheme; hydrogenphosphate; propionate; Diphosphate; L-proline; Pyridoxamine; Pyridoxal; Pyridoxine; Riboflavin; L-serine; sulfate; Spermidine; Succinate; Thiamin; L-threonine; thiosulfate(2-); tetradecanoate (n-C14:0); L-tyrosine; L-valine; Zinc.

Subsystem: Exchange/demand reaction